A KEGG organism pathway
Organism: Sphingopyxis sp. FD7 (Prokaryotes > Bacteria > Alphaproteobacteria > Sphingopyxis)
Projected from a reference pathway through KEGG orthologs, so not all of it need apply to this organism.
Only part of this genome's gene assignments is listed here.

Reactions:
- Perillyl aldehyde => Perillic acid. Perillyl aldehyde + H2O + NAD+ <=> Perillic acid + NADH + H+ (R06366, EC 1.2.1.3). Catalysed by aldehyde dehydrogenase (NAD+): SPYCA_0211.
- (R)-Limonene => Limonene-1,2-epoxide. (R)-Limonene + NADH + Oxygen + H+ <=> Limonene-1,2-epoxide + NAD+ + H2O (R06398, EC 1.14.13.107). Catalysed by limonene 1,2-monooxygenase: SPYCA_3648.
- (S)-Limonene => (4S)-Limonene-1,2-epoxide. (S)-Limonene + NADH + H+ + Oxygen <=> (4S)-Limonene-1,2-epoxide + NAD+ + H2O (R09385, EC 1.14.13.107). Catalysed by limonene 1,2-monooxygenase: SPYCA_3648.
- (S)-Limonene => (4S)-Limonene-1,2-epoxide. (S)-Limonene + NADPH + Oxygen + H+ <=> (4S)-Limonene-1,2-epoxide + NADP+ + H2O (R09389, EC 1.14.13.107). Catalysed by limonene 1,2-monooxygenase: SPYCA_3648.
- (R)-Limonene => Limonene-1,2-epoxide. (R)-Limonene + NADPH + Oxygen + H+ <=> Limonene-1,2-epoxide + NADP+ + H2O (R09393, EC 1.14.13.107). Catalysed by limonene 1,2-monooxygenase: SPYCA_3648.

This pathway is Limonene and pinene degradation - Sphingopyxis sp. FD7.
KEGG pathway spfd00903
Class: Metabolism > Metabolism of terpenoids and polyketides
